One subsystem of EMBL GEMs Clostridium hylemonae DSM 15053, a genome-scale metabolic model of Clostridium hylemonae DSM 15053: 5 reactions and 5 genes.
The model file names no subsystems; reactions are grouped by the subsystem or pathway that their identifiers have in BiGG, VMH, KEGG or MetaCyc, so a group may be only a fragment of its pathway.

reaction | equation | compartment | EC | gene rule | PMID
Alanine racemase | L-Alanine ⇌ D-Alanine | cytosol | 5.1.1.1 | WP_006441301.1 | -
Aspartate semialdehyde dehydrogenase  irreversible | 4-Phospho-L-aspartate + H+ + Nicotinamide adenine dinucleotide phosphate - reduced → L-Aspartate 4-semialdehyde + Nicotinamide adenine dinucleotide phosphate + Phosphate | cytosol | 1.2.1.11 | WP_006441524.1 | -
L-asparaginase | L-Asparagine + H2O → L-Aspartate + Ammonium | cytosol | 3.5.1.38 | WP_006443490.1 | -
Asparagine synthetase | L-Aspartate + ATP + Ammonium → AMP + L-Asparagine + H+ + Diphosphate | cytosol | 6.3.1.1 | WP_006441414.1 | -
Aspartate transaminase | 2-Oxoglutarate + L-Aspartate ⇌ L-Glutamate + Oxaloacetate | cytosol | 2.6.1.1 | WP_006444139.1 | -

Genes: WP_006441301.1, WP_006441524.1, WP_006443490.1, WP_006441414.1, WP_006444139.1

Subsystem: Alanine and Aspartate Metabolism